A KEGG organism pathway
Organism: Sulfitobacter sp. JL08 (Prokaryotes > Bacteria > Alphaproteobacteria > Sulfitobacter)
Projected from a reference pathway through KEGG orthologs, so not all of it need apply to this organism.

[Genes]
  C1J05_19205: RNA pyrophosphohydrolase [K08311; EC 3.6.1.-]
  C1J05_10980: ribonuclease E/G [K08300; EC 3.1.26.12]
  C1J05_12410: phosphopyruvate hydratase [K01689; EC 4.2.1.11]
  pnp (C1J05_00685): polyribonucleotide nucleotidyltransferase [K00962; EC 2.7.7.8]
  C1J05_12390: DEAD/DEAH box helicase [K11927; EC 5.6.2.7]
  rnr (C1J05_20930): ribonuclease R [K12573; EC 3.1.13.1]
  C1J05_15640: ATP-dependent RNA helicase [K05592; EC 5.6.2.7]
  recQ (C1J05_00085): DNA helicase RecQ [K03654; EC 5.6.2.4]
  C1J05_11805: RecQ family ATP-dependent DNA helicase [K03654; EC 5.6.2.4]
  rho (C1J05_20650): transcription termination factor Rho [K03628]
  C1J05_13205: MBL fold hydrolase [K12574; EC 3.1.-.-]
  C1J05_20370: molecular chaperone DnaK [K04043]
  groL (C1J05_16765): chaperonin GroEL [K04077; EC 5.6.1.7]
  groL (C1J05_14025): chaperonin GroEL [K04077; EC 5.6.1.7]
  C1J05_09730: RNA-binding protein Hfq [K03666]
  C1J05_05085: RNA degradosome polyphosphate kinase [K00937; EC 2.7.4.1]
  ppk2 (C1J05_05185): polyphosphate kinase 2 [K22468; EC 2.7.4.34]
  ppk2 (C1J05_09575): polyphosphate kinase 2 [K22468; EC 2.7.4.34]
  C1J05_20525: CCA tRNA nucleotidyltransferase [K00970; EC 2.7.7.19]

This pathway is RNA degradation - Sulfitobacter sp. JL08.
KEGG pathway suli03018
Class: Genetic Information Processing > Folding, sorting and degradation
